Terpenoid backbone biosynthesis in Haemophilus influenzae R2846
Subsystem of 262727.7 (emmamglass/PATHGENN), a genome-scale metabolic model of Haemophilus influenzae R2846. It holds 10 reactions and 9 genes.
The model file names no subsystems; reactions are grouped by the subsystem or pathway that their identifiers have in BiGG, VMH, KEGG or MetaCyc, so a group may be only a fragment of its pathway.
The model names genes by KEGG entries, such as hie:R2846_0212. These are probably homologs, not this organism's own genes.

- 2-C-methyl-D-erythritol2-4-cyclodiphosphate + 2 Reducedferredoxin + 2 H+ ⇌ 1-Hydroxy-2-methyl-2-butenyl 4-diphosphate + 2 Oxidizedferredoxin + H2O in the cytosol. (E)-4-hydroxy-3-methylbut-2-en-1-yl-diphosphate:oxidized ferredoxin (EC 1.17.7.1), encoded by hie:R2846_0212.
- NADH + H+ + 1-Hydroxy-2-methyl-2-butenyl 4-diphosphate → DMAPP + H2O + NAD in the cytosol. (E)-4-hydroxy-3-methylbut-2-en-1-yl diphosphate reductase (EC 1.17.1.2), encoded by hie:R2846_1306 or sth:STH1670.
- Isopentenyldiphosphate + DMAPP → PPi + H+ + Geranyldiphosphate in the cytosol. (2E,6E)-farnesyl diphosphate synthetase (EC 2.5.1.1), encoded by hie:R2846_0918.
- Geranyldiphosphate + Isopentenyldiphosphate → PPi + H+ + Farnesyldiphosphate in the cytosol. (2E,6E)-farnesyl diphosphate synthase (EC 2.5.1.10), encoded by hie:R2846_0918.
- 5 Isopentenyldiphosphate + Farnesyldiphosphate → Farnesylfarnesylgeraniol + 5 PPi + 5 H+ in the cytosol. (2E,6E)-Farnesyl-Diphosphate:Isopentenyl-Diphosphate Farnesyltranstransferase (Adding 5 Isopentenyl Units) (EC 2.5.1.90), encoded by hie:R2846_1436.
- NADPH + H+ + 1-Hydroxy-2-methyl-2-butenyl 4-diphosphate → H2O + NADP + Isopentenyldiphosphate in the cytosol. (E)-4-hydroxy-3-methylbut-2-en-1-yl diphosphate reductase (EC 1.17.1.2), encoded by hie:R2846_1306 or sth:STH1670.
- trans,trans,cis-Geranylgeranyl diphosphate + 7 Isopentenyldiphosphate → Bactoprenyl diphosphate + 7 PPi + 7 H+ in the cytosol. Di-Trans,Poly-Cis-Decaprenyl-Diphosphate:Isopentenyl-Diphosphate (EC 2.5.1.31), encoded by hin:HI0920.
- 2-C-methyl-D-erythritol4-phosphate + NADP ⇌ NADPH + H+ + 1-deoxy-D-xylulose5-phosphate in the cytosol. 1-Deoxy-D-xylulose-5-phosphate isomeroreductase (EC 1.1.1.267), encoded by hip:CGSHiEE_08025.
- 4--cytidine5-diphospho-2-C-methyl-D-erythritol + ATP ⇌ 2-phospho-4--cytidine5-diphospho-2-C-methyl-D-erythritol + ADP + H+ in the cytosol. Cdp-Me Kinase (EC 2.7.1.148), encoded by hiw:NTHI477_00477.
- CMP + 2-C-methyl-D-erythritol2-4-cyclodiphosphate → 2-phospho-4--cytidine5-diphospho-2-C-methyl-D-erythritol in the cytosol. 2-C-methyl-D-erythritol 2,4-cyclodiphosphate synthase (EC 4.6.1.12), encoded by hie:R2846_1663.

Genes: hie:R2846_1436, hie:R2846_0212, hie:R2846_1306, sth:STH1670, hip:CGSHiEE_08025, hie:R2846_0918, hiw:NTHI477_00477, hin:HI0920, hie:R2846_1663